# Nicotinate and nicotinamide metabolism - Rhodococcus sp. ZPP
KEGG pathway rhzp00760
Organism: Rhodococcus sp. ZPP (Prokaryotes > Bacteria > Actinomycetota > Rhodococcus)
Projected from a reference pathway through KEGG orthologs, so not all of it need apply to this organism.
Only part of this genome's gene assignments is listed here.
Class: Metabolism > Metabolism of cofactors and vitamins

[Reactions]
* Iminoaspartate => Quinolinate. Quinolinate + 2 H2O + Orthophosphate <=> Iminoaspartate + Glycerone phosphate (R04292, EC 2.5.1.72). Catalysed by quinolinate synthase: nadA (HYG77_02775).
* Deamino-NAD+ => NAD+. ATP + Deamino-NAD+ + Ammonia <=> AMP + Diphosphate + NAD+ (R00189, EC 6.3.1.5). Catalysed by NAD+ synthase: nadE (HYG77_28475).
* Nicotinate D-ribonucleotide => Nicotinate D-ribonucleoside. Nicotinate D-ribonucleotide + H2O <=> Nicotinate D-ribonucleoside + Orthophosphate (R03346, EC 3.1.3.5). Catalysed by 5'/3'-nucleotidase: HYG77_25335.
* Deamino-NAD+ => Nicotinate D-ribonucleotide. Deamino-NAD+ + H2O <=> AMP + Nicotinate D-ribonucleotide (R03004, EC 3.6.1.22). Catalysed by NAD+ diphosphatase: nudC (HYG77_20515), nudC (HYG77_28230).
* NAD+ => Nicotinamide D-ribonucleotide. NAD+ + H2O <=> AMP + Nicotinamide D-ribonucleotide (R00103, EC 3.6.1.22). Catalysed by NAD+ diphosphatase: nudC.
* NAD+ <=> NADP+. NADPH + NAD+ + H+ <=> NADP+ + NADH + H+ (R13176, EC 7.1.1.1). Catalysed by proton-translocating NAD(P)+ transhydrogenase subunit beta: HYG77_33975.
* Nicotinamide D-ribonucleotide <=> Nicotinamide. Nicotinamide D-ribonucleotide + Diphosphate <=> Nicotinamide + 5-Phospho-alpha-D-ribose 1-diphosphate (R01271, EC 2.4.2.12). Catalysed by nicotinamide phosphoribosyltransferase: HYG77_31695.
* Nicotinamide D-ribonucleotide => Nicotinamide-beta-riboside. Nicotinamide D-ribonucleotide + H2O <=> Nicotinamide-beta-riboside + Orthophosphate (R02323, EC 3.1.3.5). Catalysed by 5'/3'-nucleotidase: HYG77_25335.
